Starch and sucrose metabolism - Prochlorococcus marinus MIT 9211
KEGG pathway pmj00500
Organism: Prochlorococcus marinus MIT 9211 (Prokaryotes > Bacteria > Cyanobacteriota > Prochlorococcus)
Projected from a reference pathway through KEGG orthologs, so not all of it need apply to this organism.
Class: Metabolism > Carbohydrate metabolism

## Glycogen biosynthesis, glucose-1P => glycogen/starch (module M00854, complete in this genome)
1. D-Glucose 1-phosphate => UDP-glucose. Reaction R00289. No gene is listed for this step.
2. UDP-glucose => Amylose. Reaction R00292. No gene is listed for this step.
3. From the substrate of step 1: D-Glucose 1-phosphate => ADP-glucose. ATP + D-Glucose 1-phosphate <=> Diphosphate + ADP-glucose (R00948, EC 2.7.7.27). Catalysed by glucose-1-phosphate adenylyltransferase: glgC (P9211_09931).
4. ADP-glucose => Amylose. ADP-glucose + Amylose <=> ADP + Amylose (R02421, EC 2.4.1.21). Catalysed by starch synthase: glgA (P9211_10411).
5. Amylose <=> Starch (R02110, EC 2.4.1.18). Catalysed by 1,4-alpha-glucan branching enzyme: glgB (P9211_10681); 1,4-alpha-glucan branching enzyme: P9211_11251.

## Glycogen degradation, glycogen => glucose-6P (module M00855, partly present)
1. Starch => D-Glucose 1-phosphate. Starch + Orthophosphate <=> Amylose + D-Glucose 1-phosphate (R02111, EC 2.4.1.1). Catalysed by glycogen phosphorylase: glgP (P9211_17241); 4-alpha-glucanotransferase: malQ (P9211_11061).
2. D-Glucose 1-phosphate <=> D-Glucose 6-phosphate (R08639, EC 5.4.2.2). Catalysed by phosphoglucomutase: pgm (P9211_00861).

## Further reactions
- Starch => Maltodextrin. Starch + n H2O <=> (n+1) Maltodextrin (R11261, EC 3.2.1.68). Catalysed by isoamylase: glgX (P9211_13761).
- D-Glucose 1-phosphate => CDP-glucose. CTP + D-Glucose 1-phosphate <=> Diphosphate + CDP-glucose (R00956, EC 2.7.7.33). Catalysed by glucose-1-phosphate cytidylyltransferase: P9211_12931.
- D-Glucose => D-Glucose 6-phosphate. ATP + D-Glucose <=> ADP + D-Glucose 6-phosphate (R00299, EC 2.7.1.2). Catalysed by glucokinase: glk (P9211_10541), P9211_10611.
- D-Glucose 6-phosphate <=> D-Fructose 6-phosphate (R00771, EC 5.3.1.9). Catalysed by glucose-6-phosphate isomerase: pgi (P9211_08741).
- Cellobiose => D-Glucose. Cellobiose + H2O <=> 2 D-Glucose (R00306, EC 3.2.1.21). Catalysed by beta-glucosidase: P9211_01281.
- Cellodextrin => Cellobiose + D-Glucose. Cellodextrin + (n-2) H2O <=> (n-2) D-Glucose + Cellobiose (R02887, EC 3.2.1.21). Catalysed by beta-glucosidase: P9211_01281.
- Maltose => D-Glucose + Amylose. Amylose + n D-Glucose <=> n Maltose (R05196, EC 2.4.1.25). Catalysed by 4-alpha-glucanotransferase: malQ.
- UDP-glucose => Sucrose 6'-phosphate. UDP-glucose + D-Fructose 6-phosphate <=> UDP + Sucrose 6'-phosphate (R00766, EC 2.4.1.14). Catalysed by sucrose-phosphate synthase: P9211_18491.
- D-Fructose => D-Fructose 6-phosphate. ATP + D-Fructose <=> ADP + D-Fructose 6-phosphate (R00760, EC 2.7.1.4). Catalysed by fructokinase: P9211_17531.
- Sucrose <=> D-Fructose + D-Glucose 1-phosphate. Sucrose + Orthophosphate <=> D-Fructose + D-Glucose 1-phosphate (R00803, EC 2.4.1.7). Catalysed by sucrose phosphorylase: amyA (P9211_06751).
- beta-D-Glucoside => D-Glucose. beta-D-Glucoside + H2O <=> D-Glucose + ROH (R03527, EC 3.2.1.21). Catalysed by beta-glucosidase: P9211_01281.

## Modules complete in this genome
- Glycogen biosynthesis, glucose-1P => glycogen/starch (M00854)
